A KEGG organism pathway
Organism: Francisella philomiragia O#319-029 (Prokaryotes > Bacteria > other Gammaproteobacteria > Francisella)
Derived from the reference map by orthology, which does not show that the pathway is active here.

[Reactions]
* 1D-myo-Inositol 3-phosphate => myo-Inositol. 1D-myo-Inositol 3-phosphate + H2O <=> myo-Inositol + Orthophosphate (R01187, EC 3.1.3.25). Catalysed by myo-inositol-1(or 4)-monophosphatase: suhB (BF30_1597).
* 1-Phosphatidyl-D-myo-inositol => Inositol 1-phosphate. 1-Phosphatidyl-D-myo-inositol + H2O <=> Inositol 1-phosphate + 1,2-Diacyl-sn-glycerol (R03332, EC 3.1.4.3). Catalysed by phospholipase C: BF30_949.
* Inositol 1-phosphate => myo-Inositol. Inositol 1-phosphate + H2O <=> myo-Inositol + Orthophosphate (R01185, EC 3.1.3.25). Catalysed by myo-inositol-1(or 4)-monophosphatase: suhB.
* Glycerone phosphate => D-Glyceraldehyde 3-phosphate. D-Glyceraldehyde 3-phosphate <=> Glycerone phosphate (R01015, EC 5.3.1.1). Catalysed by triosephosphate isomerase (TIM): tpiA (BF30_1208).
* myo-Inositol 4-phosphate => myo-Inositol. myo-Inositol 4-phosphate + H2O <=> myo-Inositol + Orthophosphate (R01186, EC 3.1.3.25). Catalysed by myo-inositol-1(or 4)-monophosphatase: suhB.

The pathway described above: Inositol phosphate metabolism - Francisella philomiragia O#319-029
KEGG pathway fpi00562
Class: Metabolism > Carbohydrate metabolism
